2-Oxocarboxylic acid metabolism - Bacillus sp. X1(2014)
KEGG pathway gst01210
Organism: Bacillus sp. X1(2014) (Prokaryotes > Bacteria > Bacilli > Bacillus)
The steps and any description are KEGG's general ones. This genome's genes are matched to them by orthology.
Class: Pathway map

2-Oxocarboxylic acids, also called 2-oxo acids and alpha-keto acids, are the most elementary set of metabolites that includes pyruvate (2-oxopropanoate), 2-oxobutanoate, oxaloacetate (2-oxosuccinate) and 2-oxoglutarate. This diagram illustrates the architecture of chain extension and modification reaction modules for 2-oxocarboxylic acids. The chain extension module RM001 is a tricarboxylic pathway where acetyl-CoA derived carbon is used to extend the chain length by one. The chain modification modules RM002 (including RM032) and RM033, together with a reductive amination step (RC00006 or RC00036), generate basic and branched-chain amino acids, respectively. The modification module RM030 is used in the biosynthesis of glucosinolates, a class of plant secondary metabolites, for conversion to oxime followed by addition of thio-glucose moiety. Furthermore, the chain extension from 2-oxoadipate to 2-oxosuberate is followed by coenzyme B biosynthesis in methonogenic archaea.

Valine/isoleucine biosynthesis, pyruvate => valine / 2-oxobutanoate => isoleucine (module M00019, complete in this genome):
(1) Pyruvate => (S)-2-Acetolactate. (S)-2-Acetolactate + CO2 <=> 2 Pyruvate (R00226, EC 2.2.1.6). Catalysed by acetolactate synthase I/II/III large subunit: HW35_13305; acetolactate synthase I/III small subunit: HW35_13300.
(2) (S)-2-Acetolactate <=> 3-Hydroxy-3-methyl-2-oxobutanoic acid (R05071, EC 1.1.1.86). Catalysed by ketol-acid reductoisomerase: HW35_13295.
(3) 3-Hydroxy-3-methyl-2-oxobutanoic acid => (R)-2,3-Dihydroxy-3-methylbutanoate. (R)-2,3-Dihydroxy-3-methylbutanoate + NADP+ <=> 3-Hydroxy-3-methyl-2-oxobutanoic acid + NADPH + H+ (R04440, EC 1.1.1.86). Catalysed by ketol-acid reductoisomerase: HW35_13295.
Alternative to steps 2-3: (S)-2-Acetolactate => (R)-2,3-Dihydroxy-3-methylbutanoate. (R)-2,3-Dihydroxy-3-methylbutanoate + NADP+ <=> (S)-2-Acetolactate + NADPH + H+ (R04439, EC 1.1.1.86). Catalysed by ketol-acid reductoisomerase: HW35_13295.
(4) (R)-2,3-Dihydroxy-3-methylbutanoate => 3-Methyl-2-oxobutanoic acid. (R)-2,3-Dihydroxy-3-methylbutanoate <=> 3-Methyl-2-oxobutanoic acid + H2O (R04441, EC 4.2.1.9). Catalysed by dihydroxy-acid dehydratase: HW35_13310.
(5) 3-Methyl-2-oxobutanoic acid <=> L-Valine. L-Valine + 2-Oxoglutarate <=> 3-Methyl-2-oxobutanoic acid + L-Glutamate (R01214, EC 2.6.1.42). Catalysed by branched-chain amino acid aminotransferase: HW35_13315.
(6) New starting compound: 2-Oxobutanoate => (S)-2-Aceto-2-hydroxybutanoate. Pyruvate + 2-Oxobutanoate <=> (S)-2-Aceto-2-hydroxybutanoate + CO2 (R08648, EC 2.2.1.6). Catalysed by acetolactate synthase I/II/III large subunit: HW35_13305; acetolactate synthase I/III small subunit: HW35_13300.
(7) (S)-2-Aceto-2-hydroxybutanoate <=> (R)-3-Hydroxy-3-methyl-2-oxopentanoate (R05069, EC 1.1.1.86). Catalysed by ketol-acid reductoisomerase: HW35_13295.
(8) (R)-3-Hydroxy-3-methyl-2-oxopentanoate => (R)-2,3-Dihydroxy-3-methylpentanoate. (R)-2,3-Dihydroxy-3-methylpentanoate + NADP+ <=> (R)-3-Hydroxy-3-methyl-2-oxopentanoate + NADPH + H+ (R05068, EC 1.1.1.86). Catalysed by ketol-acid reductoisomerase: HW35_13295.
(9) (R)-2,3-Dihydroxy-3-methylpentanoate => (S)-3-Methyl-2-oxopentanoic acid. (R)-2,3-Dihydroxy-3-methylpentanoate <=> (S)-3-Methyl-2-oxopentanoic acid + H2O (R05070, EC 4.2.1.9). Catalysed by dihydroxy-acid dehydratase: HW35_13310.
(10) (S)-3-Methyl-2-oxopentanoic acid <=> L-Isoleucine. L-Isoleucine + 2-Oxoglutarate <=> (S)-3-Methyl-2-oxopentanoic acid + L-Glutamate (R02199, EC 2.6.1.42). Catalysed by branched-chain amino acid aminotransferase: HW35_13315.

Citrate cycle, first carbon oxidation, oxaloacetate => 2-oxoglutarate (module M00010, complete in this genome):
(1) Oxaloacetate + Acetyl-CoA => Citrate. Citrate + CoA <=> Acetyl-CoA + H2O + Oxaloacetate (R00351, EC 2.3.3.1, 2.3.3.5). Catalysed by citrate synthase: HW35_05670.
(2) Citrate => Isocitrate. Citrate <=> cis-Aconitate + H2O (R01325, EC 4.2.1.3). Catalysed by aconitate hydratase: HW35_00960. Then: Isocitrate <=> cis-Aconitate + H2O (R01900, EC 4.2.1.3). Catalysed by aconitate hydratase: HW35_00960. Alternatively: Citrate <=> Isocitrate (R01324, EC 4.2.1.3). Catalysed by aconitate hydratase: HW35_00960.
(3) Isocitrate => 2-Oxoglutarate. Isocitrate + NADP+ <=> Oxalosuccinate + NADPH + H+ (R01899, EC 1.1.1.42). Catalysed by isocitrate dehydrogenase: HW35_05665. Then: Oxalosuccinate <=> 2-Oxoglutarate + CO2 (R00268, EC 1.1.1.42). Catalysed by isocitrate dehydrogenase: HW35_05665. Alternatively: Isocitrate + NADP+ <=> 2-Oxoglutarate + CO2 + NADPH + H+ (R00267, EC 1.1.1.42). Catalysed by isocitrate dehydrogenase: HW35_05665.

Ornithine biosynthesis, glutamate => ornithine (module M00028, complete in this genome):
(1) L-Glutamate => N-Acetyl-L-glutamate. Acetyl-CoA + L-Glutamate <=> CoA + N-Acetyl-L-glutamate (R00259, EC 2.3.1.1). Catalysed by glutamate N-acetyltransferase / amino-acid N-acetyltransferase: HW35_14130.
(2) N-Acetyl-L-glutamate => N-Acetyl-L-glutamate 5-phosphate. ATP + N-Acetyl-L-glutamate <=> ADP + N-Acetyl-L-glutamate 5-phosphate (R02649, EC 2.7.2.8). Catalysed by acetylglutamate kinase: HW35_14135.
(3) N-Acetyl-L-glutamate 5-phosphate => N-Acetyl-L-glutamate 5-semialdehyde. N-Acetyl-L-glutamate 5-semialdehyde + Orthophosphate + NADP+ <=> N-Acetyl-L-glutamate 5-phosphate + NADPH + H+ (R03443, EC 1.2.1.38). Catalysed by N-acetyl-gamma-glutamyl-phosphate reductase: argC (HW35_14125).
(4) N-Acetyl-L-glutamate 5-semialdehyde => N-Acetylornithine. N-Acetylornithine + 2-Oxoglutarate <=> N-Acetyl-L-glutamate 5-semialdehyde + L-Glutamate (R02283, EC 2.6.1.11). Catalysed by acetylornithine/N-succinyldiaminopimelate aminotransferase: HW35_14140.
(5) N-Acetylornithine => L-Ornithine. N-Acetylornithine + H2O <=> Acetate + L-Ornithine (R00669, EC 3.5.1.16). Catalysed by acetylornithine deacetylase: HW35_02730. Alternatively: N-Acetylornithine + L-Glutamate <=> L-Ornithine + N-Acetyl-L-glutamate (R02282, EC 2.3.1.35). Catalysed by glutamate N-acetyltransferase / amino-acid N-acetyltransferase: HW35_14130.

Leucine biosynthesis, 2-oxoisovalerate => 2-oxoisocaproate (module M00432, complete in this genome):
(1) 3-Methyl-2-oxobutanoic acid + Acetyl-CoA => alpha-Isopropylmalate. alpha-Isopropylmalate + CoA <=> Acetyl-CoA + 3-Methyl-2-oxobutanoic acid + H2O (R01213, EC 2.3.3.13). Catalysed by 2-isopropylmalate synthase: HW35_13290.
(2) alpha-Isopropylmalate => (2R,3S)-3-Isopropylmalate. alpha-Isopropylmalate <=> 2-Isopropylmaleate + H2O (R03968, EC 4.2.1.33). Catalysed by 3-isopropylmalate/(R)-2-methylmalate dehydratase large subunit: HW35_13280; 3-isopropylmalate/(R)-2-methylmalate dehydratase small subunit: HW35_13275. Then: (2R,3S)-3-Isopropylmalate <=> 2-Isopropylmaleate + H2O (R04001, EC 4.2.1.33). Catalysed by 3-isopropylmalate/(R)-2-methylmalate dehydratase large subunit: HW35_13280; 3-isopropylmalate/(R)-2-methylmalate dehydratase small subunit: HW35_13275.
(3) (2R,3S)-3-Isopropylmalate => 4-Methyl-2-oxopentanoate. (2R,3S)-3-Isopropylmalate + NAD+ <=> (2S)-2-Isopropyl-3-oxosuccinate + NADH + H+ (R04426, EC 1.1.1.85). Catalysed by 3-isopropylmalate dehydrogenase: HW35_13285. Then: 4-Methyl-2-oxopentanoate + CO2 <=> (2S)-2-Isopropyl-3-oxosuccinate (R01652). Non-enzymatic.

Isoleucine biosynthesis, pyruvate => 2-oxobutanoate (module M00535, partly present):
(1) Pyruvate => (R)-2-Methylmalate. Reaction R07399. No gene is listed for this step.
(2) (R)-2-Methylmalate => 2-Methylmaleate. (R)-2-Methylmalate <=> 2-Methylmaleate + H2O (R03896, EC 4.2.1.35). Catalysed by 3-isopropylmalate/(R)-2-methylmalate dehydratase large subunit: HW35_13280; 3-isopropylmalate/(R)-2-methylmalate dehydratase small subunit: HW35_13275.
(3) 2-Methylmaleate => D-erythro-3-Methylmalate. 2-Methylmaleate + H2O <=> D-erythro-3-Methylmalate (R03898, EC 4.2.1.35). Catalysed by 3-isopropylmalate/(R)-2-methylmalate dehydratase large subunit: HW35_13280; 3-isopropylmalate/(R)-2-methylmalate dehydratase small subunit: HW35_13275.
(4) D-erythro-3-Methylmalate => 2-Oxobutanoate. 2-Oxobutanoate + CO2 + NADH + H+ <=> D-erythro-3-Methylmalate + NAD+ (R00994, EC 1.1.1.85). Catalysed by 3-isopropylmalate dehydrogenase: HW35_13285.

Further reactions:
L-Aspartate => 4-Phospho-L-aspartate. ATP + L-Aspartate <=> ADP + 4-Phospho-L-aspartate (R00480, EC 2.7.2.4). Catalysed by aspartate kinase: HW35_02360, HW35_05435, HW35_16895.
4-Phospho-L-aspartate => L-Aspartate 4-semialdehyde. L-Aspartate 4-semialdehyde + Orthophosphate + NADP+ <=> 4-Phospho-L-aspartate + NADPH + H+ (R02291, EC 1.2.1.11). Catalysed by aspartate-semialdehyde dehydrogenase: HW35_16890.
Links 2-Oxoglutarate + L-Phenylalanine and L-Glutamate + Phenylpyruvate. L-Phenylalanine + 2-Oxoglutarate <=> Phenylpyruvate + L-Glutamate (R00694, EC 2.6.1.1). Catalysed by aspartate aminotransferase: HW35_03185.
Links 2-Oxoglutarate + L-Tyrosine and L-Glutamate + 3-(4-Hydroxyphenyl)pyruvate. L-Tyrosine + 2-Oxoglutarate <=> 3-(4-Hydroxyphenyl)pyruvate + L-Glutamate (R00734, EC 2.6.1.1). Catalysed by aspartate aminotransferase: HW35_03185.
2-Oxoglutarate => Succinyl-CoA. 2 Reduced ferredoxin + Succinyl-CoA + CO2 + 2 H+ <=> 2 Oxidized ferredoxin + 2-Oxoglutarate + CoA (R01197, EC 1.2.7.11, 1.2.7.3). Catalysed by 2-oxoglutarate/2-oxoacid ferredoxin oxidoreductase subunit alpha: HW35_17015; 2-oxoglutarate/2-oxoacid ferredoxin oxidoreductase subunit beta: HW35_17020.
2-Oxoglutarate => Succinyl-CoA. 2-Oxoglutarate + CoA + NAD+ <=> Succinyl-CoA + CO2 + NADH + H+ (R08549, EC 1.2.1.105). Catalysed by dihydrolipoyl dehydrogenase: HW35_03895, HW35_15945.
2-Oxoadipate => Glutaryl-CoA. 2-Oxoadipate + CoA + NAD+ <=> Glutaryl-CoA + CO2 + NADH + H+ (R01933, EC 1.2.1.-). Catalysed by dihydrolipoyl dehydrogenase: HW35_03895, HW35_15945.
Pyruvate => Acetyl-CoA. Pyruvate + CoA + NAD+ <=> Acetyl-CoA + CO2 + NADH + H+ (R00209, EC 1.2.1.104). Catalysed by pyruvate dehydrogenase E1 component subunit alpha: HW35_15930; pyruvate dehydrogenase E1 component subunit beta: HW35_15935; dihydrolipoyl dehydrogenase: HW35_03895, HW35_15945; pyruvate dehydrogenase E2 component (dihydrolipoyllysine-residue acetyltransferase): HW35_15940.
Pyruvate => Acetyl-CoA. 2 Reduced ferredoxin + Acetyl-CoA + CO2 + 2 H+ <=> 2 Oxidized ferredoxin + Pyruvate + CoA (R01196, EC 1.2.7.1, 1.2.7.11). Catalysed by pyruvate ferredoxin oxidoreductase alpha subunit: HW35_15665; pyruvate ferredoxin oxidoreductase gamma subunit: HW35_15660; 2-oxoglutarate/2-oxoacid ferredoxin oxidoreductase subunit alpha: HW35_17015; 2-oxoglutarate/2-oxoacid ferredoxin oxidoreductase subunit beta: HW35_17020.
3-Methyl-2-oxobutanoic acid => 2-Methylpropanoyl-CoA. 3-Methyl-2-oxobutanoic acid + CoA + NAD+ <=> 2-Methylpropanoyl-CoA + CO2 + NADH + H+ (R01210, EC 1.2.1.25). Catalysed by 2-oxoisovalerate dehydrogenase E1 component subunit alpha: HW35_03890; 2-oxoisovalerate dehydrogenase E1 component subunit beta: HW35_03885; dihydrolipoyl dehydrogenase: HW35_03895, HW35_15945; 2-oxoisovalerate dehydrogenase E2 component (dihydrolipoyl transacylase): HW35_03880.
2-Oxobutanoate => Propanoyl-CoA. 2 Oxidized ferredoxin + 2-Oxobutanoate + CoA <=> 2 Reduced ferredoxin + Propanoyl-CoA + CO2 + 2 H+ (R01199, EC 1.2.7.1). Catalysed by pyruvate ferredoxin oxidoreductase alpha subunit: HW35_15665; pyruvate ferredoxin oxidoreductase gamma subunit: HW35_15660.
2-Oxobutanoate <=> (S)-2-Aminobutanoate. (S)-2-Aminobutanoate + 2-Oxoglutarate <=> 2-Oxobutanoate + L-Glutamate (R10991, EC 2.6.1.42). Catalysed by branched-chain amino acid aminotransferase: HW35_13315.
(S)-3-Methyl-2-oxopentanoic acid => (S)-2-Methylbutanoyl-CoA. (S)-3-Methyl-2-oxopentanoic acid + CoA + NAD+ <=> (S)-2-Methylbutanoyl-CoA + CO2 + NADH + H+ (R03171, EC 1.2.1.25). Catalysed by 2-oxoisovalerate dehydrogenase E1 component subunit alpha: HW35_03890; 2-oxoisovalerate dehydrogenase E1 component subunit beta: HW35_03885; dihydrolipoyl dehydrogenase: HW35_03895, HW35_15945; 2-oxoisovalerate dehydrogenase E2 component (dihydrolipoyl transacylase): HW35_03880.
Oxaloacetate <=> L-Aspartate. L-Aspartate + 2-Oxoglutarate <=> Oxaloacetate + L-Glutamate (R00355, EC 2.6.1.1). Catalysed by aspartate aminotransferase: HW35_03185.
alpha-Isopropylmalate => (2R,3S)-3-Isopropylmalate. (2R,3S)-3-Isopropylmalate <=> alpha-Isopropylmalate (R10170, EC 4.2.1.33). Catalysed by 3-isopropylmalate/(R)-2-methylmalate dehydratase large subunit: HW35_13280; 3-isopropylmalate/(R)-2-methylmalate dehydratase small subunit: HW35_13275.
(2R,3S)-3-Isopropylmalate => 4-Methyl-2-oxopentanoate. (2R,3S)-3-Isopropylmalate + NAD+ <=> 4-Methyl-2-oxopentanoate + CO2 + NADH + H+ (R10052, EC 1.1.1.85). Catalysed by 3-isopropylmalate dehydrogenase: HW35_13285.
4-Methyl-2-oxopentanoate <=> L-Leucine. L-Leucine + 2-Oxoglutarate <=> 4-Methyl-2-oxopentanoate + L-Glutamate (R01090, EC 2.6.1.42). Catalysed by branched-chain amino acid aminotransferase: HW35_13315.
4-Methyl-2-oxopentanoate => 3-Methylbutanoyl-CoA. 4-Methyl-2-oxopentanoate + CoA + NAD+ <=> 3-Methylbutanoyl-CoA + CO2 + NADH + H+ (R01651, EC 1.2.1.25). Catalysed by 2-oxoisovalerate dehydrogenase E1 component subunit alpha: HW35_03890; 2-oxoisovalerate dehydrogenase E1 component subunit beta: HW35_03885; dihydrolipoyl dehydrogenase: HW35_03895, HW35_15945; 2-oxoisovalerate dehydrogenase E2 component (dihydrolipoyl transacylase): HW35_03880.
2-(2'-Methylthio)ethylmalic acid <=> 3-(2'-Methylthio)ethylmalic acid (R08620, EC 4.2.1.170). Catalysed by 3-isopropylmalate/(R)-2-methylmalate dehydratase large subunit: HW35_13280.
Links 2-Oxo-5-methylthiopentanoic acid and Homomethionine. 2-Oxo-5-methylthiopentanoic acid + L-Amino acid <=> Homomethionine + 2-Oxo acid (R08622, EC 2.6.1.-). Catalysed by branched-chain amino acid aminotransferase: HW35_13315.
2-(3'-Methylthio)propylmalic acid <=> 3-(3'-Methylthio)propylmalic acid (R08624, EC 4.2.1.170). Catalysed by 3-isopropylmalate/(R)-2-methylmalate dehydratase large subunit: HW35_13280.
Links 2-Oxo-6-methylthiohexanoic acid and Dihomomethionine. 2-Oxo-6-methylthiohexanoic acid + L-Amino acid <=> Dihomomethionine + 2-Oxo acid (R08626, EC 2.6.1.-). Catalysed by branched-chain amino acid aminotransferase: HW35_13315.
2-(4'-Methylthio)butylmalic acid <=> 3-(4'-Methylthio)butylmalic acid (R08628, EC 4.2.1.170). Catalysed by 3-isopropylmalate/(R)-2-methylmalate dehydratase large subunit: HW35_13280.
2-(5'-Methylthio)pentylmalic acid <=> 3-(5'-Methylthio)pentylmalic acid (R08634, EC 4.2.1.170). Catalysed by 3-isopropylmalate/(R)-2-methylmalate dehydratase large subunit: HW35_13280.
2-(6'-Methylthio)hexylmalic acid <=> 3-(6'-Methylthio)hexylmalic acid (R08641, EC 4.2.1.170). Catalysed by 3-isopropylmalate/(R)-2-methylmalate dehydratase large subunit: HW35_13280.
2-(7'-Methylthio)heptylmalic acid <=> 3-(7'-Methylthio)heptylmalic acid (R08645, EC 4.2.1.170). Catalysed by 3-isopropylmalate/(R)-2-methylmalate dehydratase large subunit: HW35_13280.

Modules complete in this genome:
Valine/isoleucine biosynthesis, pyruvate => valine / 2-oxobutanoate => isoleucine (M00019)
Ornithine biosynthesis, glutamate => ornithine (M00028)
Citrate cycle, first carbon oxidation, oxaloacetate => 2-oxoglutarate (M00010)
Citrate cycle, second carbon oxidation, 2-oxoglutarate => oxaloacetate (M00011)
Leucine biosynthesis, 2-oxoisovalerate => 2-oxoisocaproate (M00432)
Pyruvate oxidation, pyruvate => acetyl-CoA (M00307)
